De Novo Triacylglycerol Biosynthesis TG(18:3(9Z,12Z,15Z)/20:3(5Z,8Z,11Z)/20:5(5Z,8Z,11Z,14Z,17Z)) (SMP0086337, PW087356)

Organism: Caenorhabditis elegans
Category: Metabolite Pathway / Metabolic

Description:
A triglyceride (TG, triacylglycerol, TAG, or triacylglyceride) is an ester derived from glycerol and three fatty acids. Triglycerides are the main constituents of body fat in humans and other animals, as well as vegetable fat (Wikipedia). De novo biosynthesis of triglycerides is also known as the phosphatidic acid pathway. All membrane-localized enzymes are coloured dark green in the image. First, dihydroxyacetone phosphate (or glycerone phosphate) from glycolysis is used by the cytoplasmic enzyme glycerol-3-phosphate dehydrogenase [NAD(+)] to synthesize sn-glycerol 3-phosphate. Second, the mitochondrial outer membrane enzyme glycerol-3-phosphate acyltransferase esterifies an acyl-group to the sn-1 position of sn-glycerol 3-phosphate to form 1-acyl-sn-glycerol 3-phosphate (lysophosphatidic acid or LPA). The next three steps are localized to the endoplasmic reticulum membrane. The enzyme 1-acyl-sn-glycerol-3-phosphate acyltransferase converts LPA into phosphatidic acid (1,2-diacyl-sn-glycerol 3-phosphate) by esterifying an acyl-group to the sn-2 position of the glycerol backbone. Next, phosphatidate phosphatase catalyzes the conversion of phosphatidic acid into diacylglycerol. Last, the enzyme diacylglycerol O-acyltransferase synthesizes triacylglycerol from diacylglycerol and a fatty acyl-CoA.

Steps:
1. NADH + Dihydroxyacetone phosphate + Hydrogen Ion => NAD + Glycerol 3-phosphate; catalysed by Glycerol-3-phosphate dehydrogenase [NAD(+)], cytoplasmic (gpdh-2)
2. alpha-Linolenoyl-CoA + Glycerol 3-phosphate => Coenzyme A + LPA(18:3(9Z,12Z,15Z)/0:0); catalysed by Probable glycerol-3-phosphate acyltransferase, mitochondrial (acl-6)
3. Transport: LPA(18:3(9Z,12Z,15Z)/0:0) [Mitochondrial Outer Membrane] => LPA(18:3(9Z,12Z,15Z)/0:0) [Endoplasmic Reticulum Membrane]
4. Meadoyl-CoA + LPA(18:3(9Z,12Z,15Z)/0:0) => Coenzyme A + PA(18:3(9Z,12Z,15Z)/20:3(5Z,8Z,11Z)); catalysed by Putative 1-acyl-sn-glycerol-3-phosphate acyltransferase acl-1 (acl-1)
5. Water + PA(18:3(9Z,12Z,15Z)/20:3(5Z,8Z,11Z)) => DG(18:3(9Z,12Z,15Z)/20:3(5Z,8Z,11Z)/0:0) + Phosphate; catalysed by LiPIN (Mammalian lipodystrophy associated) homolog (lpin-1)
6. Eicosapentaenoyl-CoA + DG(18:3(9Z,12Z,15Z)/20:3(5Z,8Z,11Z)/0:0) => Coenzyme A + TG(18:3(9Z,12Z,15Z)/20:3(5Z,8Z,11Z)/20:5(5Z,8Z,11Z,14Z,17Z)); catalysed by O-acyltransferase (mboa-2)

Linked pathways:
Glycolysis via Dihydroxyacetone phosphate

Proteins:
Probable glycerol-3-phosphate dehydrogenase 2 (gpdh-2, P34517); O-acyltransferase (mboa-2, Q9NCE1); LiPIN (Mammalian lipodystrophy associated) homolog (lpin-1, Q9XXT5); Putative 1-acyl-sn-glycerol-3-phosphate acyltransferase acl-1 (acl-1, Q93841); Probable glycerol-3-phosphate acyltransferase, mitochondrial (acl-6, Q22949)

Metabolites:
Coenzyme A; DG(18:3(9Z,12Z,15Z)/20:3(5Z,8Z,11Z)/0:0); Dihydroxyacetone phosphate; Eicosapentaenoyl-CoA; Glycerol 3-phosphate; Hydrogen Ion; LPA(18:3(9Z,12Z,15Z)/0:0); Meadoyl-CoA; NAD; NADH; PA(18:3(9Z,12Z,15Z)/20:3(5Z,8Z,11Z)); Phosphate; TG(18:3(9Z,12Z,15Z)/20:3(5Z,8Z,11Z)/20:5(5Z,8Z,11Z,14Z,17Z)); Water; alpha-Linolenoyl-CoA

References:
PMID 8944226, PMID 28978773, PMID 26121959, PMID 7906398, PMID 9851916, PMID 11171173